One subsystem of KBase model GCF_000009045.1, a genome-scale metabolic model of Bacillus subtilis subsp. subtilis str. 168: 5 reactions and 4 genes.
The model file names no subsystems; reactions are grouped by the subsystem or pathway that their identifiers have in BiGG, VMH, KEGG or MetaCyc, so a group may be only a fragment of its pathway.

1. rxn04712, EC 4.1.99.-
   Fumarate + 2-Methylnaphthalene -> Naphthyl-2-methyl-succinic acid  (cytosol)
   Genes: splB [BSU13930]

2. rxn04713, EC 2.8.3.-
   Succinyl-CoA + Naphthyl-2-methyl-succinic acid <-> Succinate + Naphthyl-2-methyl-succinyl-CoA  (cytosol)
   Genes: yodR [BSU19720] and yodS [BSU19730]

3. salicylate,NADH:oxygen oxidoreductase (1-hydroxylating,decarboxylating), EC 1.14.13.1
   NADH + O2 + 2 H+ + 3-Methylsalicylate -> H2O + NAD + CO2 + 3-Methylcatechol  (cytosol)
   Genes: flvM [BSU07230]

4. salicylate,NADH:oxygen oxidoreductase (1-hydroxylating,decarboxylating), EC 1.14.13.1
   NADH + O2 + 2 H+ + m-Cresotic acid -> H2O + NAD + CO2 + 4-Methylcatechol  (cytosol)
   Genes: flvM [BSU07230]

5. salicylate,NADH:oxygen oxidoreductase (1-hydroxylating,decarboxylating), EC 1.14.13.1
   NADH + O2 + 2 H+ + 4-Hydroxymethylsalicylate -> H2O + NAD + CO2 + 4-Hydroxymethylcatechol  (cytosol)
   Genes: flvM [BSU07230]

Genes: yodR, yodS, splB, flvM

Subsystem: Naphthalene degradation